Generic genome-scale metabolic model of Homo sapiens (WalhoutLab/eFPA): Linoleate metabolism
Organism: Homo sapiens
35 reactions and 63 genes.

1. HMR_2437
   linoleate + O2 → 9(S)-HPODE  (cytosol)

2. HMR_2438, EC 1.14.99.1
   9(S)-HPODE + H+ + NADPH ⇌ 9-hydroxyoctadecadienoate + H2O + NADP+  (cytosol)
   Genes: PTGS2 or PTGS1

3. HMR_2439, EC 1.13.11.45
   linoleate + O2 → 11-HpODE  (cytosol)
   Evidence: PMID 11686005

4. Linoleate 13S-Lipoxygenase (HMR_2440), EC 1.13.11.12, 1.13.11.33
   linoleate + O2 → 13(S)-HPODE  (cytosol)
   Genes: ALOX15 or ALOX15B

5. HMR_2441, EC 1.11.1.9
   13(S)-HPODE + H+ + NADPH → 13(S)-HODE + H2O + NADP+  (cytosol)
   Genes: GPX7 or PRDX6 or GPX8 or GPX4 or GPX2 or GPX6 or GPX3 or GPX5 or GPX1

6. HMR_2442
   13(S)-HPODE + H2O ⇌ 4-hydroperoxy-2-nonenal + nonanoic acid  (cytosol)
   Evidence: PMID 11408659, 11686005

7. HMR_2453
   4-hydroperoxy-2-nonenal ⇌ 4-oxo-2-nonenal + H2O  (cytosol)
   Evidence: PMID 11408659, 11686005

8. HMR_2451
   1-hydroperoxy-8-carboxyoctyl-3,4-epoxynon-(2E)-enyl-ether ⇌ 4-oxo-2-nonenal + azelaic acid + 3 H+  (cytosol)
   Evidence: PMID 11686005, 11408659

9. HMR_2452
   1-hydroperoxy-8-carboxyoctyl-3,4-epoxynon-(2E)-enyl-ether ⇌ 3,4-epoxynonanal + azelaic acid + H+  (cytosol)
   Evidence: PMID 11686005, 11408659

10. HMR_2454
   3,4-epoxynonanal ⇌ 4-hydroxy-2-nonenal  (cytosol)
   Evidence: PMID 11686005, 11408659

11. HMR_2443
   13(S)-HPODE + ferricytochrome C + H+ ⇌ 13-oxy-radical-octadecadienoate + ferrocytochrome C + H2O  (cytosol)

12. HMR_2444
   13-oxo-(9Z,11E)-tridecadienoate + pentyl radical ⇌ 13-oxy-radical-octadecadienoate  (cytosol)
   Evidence: PMID 11742529

13. HMR_2445
   12,13-epoxylinoleic acid-radical ⇌ 13-oxy-radical-octadecadienoate  (cytosol)
   Evidence: PMID 11742529

14. HMR_2447
   12,13-epoxy-9-alkoxy-(10E)-octadecenoate + ferricytochrome C + H2O ⇌ 12,13-epoxy-9-hydroperoxy-(10E)-octadecenoate + ferrocytochrome C + H+  (cytosol)

15. HMR_2446
   12,13-epoxy-9-hydroperoxy-(10E)-octadecenoate + monodehydroascorbate ⇌ 12,13-epoxylinoleic acid-radical + ascorbate + O2  (cytosol)
   Evidence: PMID 11742529

16. HMR_2455, EC 1.14.14.1
   H+ + linoleate + NADPH + O2 → 9(10)-EpOME + H2O + NADP+  (cytosol)
   Genes: CYP3A43 or CYP2D6 or CYP3A5 or CYP2C18 or CYP2E1 or CYP2J2 or CYP19A1 or CYP1B1 or CYP2C9 or CYP2C8 or CYP1A1 or CYP1A2 or CYP4B1 or CYP2U1 or CYP3A4 or CYP3A7 or CYP2C19 or CYP2S1 or CYP4F11 or CYP4Z1 or CYP4F12 or CYP4X1 or CYP4F8 or CYP2B6 or CYP2F1 or CYP2A13 or CYP2A7 or CYP2A6

17. HMR_2459, EC 3.3.2.9, 3.3.2.10
   9(10)-EpOME + H2O ⇌ 9,10-hydroxyoctadec-12(Z)-enoate  (cytosol)
   Genes: EPHX2 or EPHX1
   Evidence: PMID 10933884

18. HMR_2461, EC 2.4.1.17
   9,10-hydroxyoctadec-12(Z)-enoate + UDP-glucuronate ⇌ 9-hydroxy-10-O-D-glucuronoside-(12Z)-octadecenoate + H+ + UDP  (cytosol)
   Genes: UGT2B10 or UGT2A3 or UGT2B28 or UGT3A1 or UGT2B4 or UGT1A6 or UGT3A2 or UGT2B7 or UGT2A1 or UGT2B15 or UGT2B17 or UGT2B11 or UGT1A5 or UGT1A9 or UGT1A1 or ENSG00000242366 or UGT1A10 or UGT1A3 or UGT1A7 or UGT1A4
   Evidence: PMID 10933884

19. HMR_2463, EC 2.4.1.17
   10-hydroxy-octadec-(12Z)-enoate-9-beta-D-glucuronide + H+ + UDP ⇌ 9,10-hydroxyoctadec-12(Z)-enoate + UDP-glucuronate  (cytosol)
   Genes: UGT2B10 or UGT2A3 or UGT2B28 or UGT3A1 or UGT2B4 or UGT1A6 or UGT3A2 or UGT2B7 or UGT2A1 or UGT2B15 or UGT2B17 or UGT2B11 or UGT1A5 or UGT1A9 or UGT1A1 or ENSG00000242366 or UGT1A10 or UGT1A3 or UGT1A7 or UGT1A4
   Evidence: PMID 10933884

20. HMR_2467, EC 2.4.1.17
   12,13-hydroxyoctadec-9(z)-enoate + UDP-glucuronate ⇌ 12-hydroxy-13-O-D-glucuronoside-octadec-(9Z)-enoate + H+ + UDP  (cytosol)
   Genes: UGT2B10 or UGT2A3 or UGT2B28 or UGT3A1 or UGT2B4 or UGT1A6 or UGT3A2 or UGT2B7 or UGT2A1 or UGT2B15 or UGT2B17 or UGT2B11 or UGT1A5 or UGT1A9 or UGT1A1 or ENSG00000242366 or UGT1A10 or UGT1A3 or UGT1A7 or UGT1A4
   Evidence: PMID 10933884

21. HMR_2469, EC 2.4.1.17
   12,13-hydroxyoctadec-9(z)-enoate + UDP-glucuronate ⇌ 12-O-D-glucuronoside-13-hydroxyoctadec-(9Z)-enoate + H+ + UDP  (cytosol)
   Genes: UGT2B10 or UGT2A3 or UGT2B28 or UGT3A1 or UGT2B4 or UGT1A6 or UGT3A2 or UGT2B7 or UGT2A1 or UGT2B15 or UGT2B17 or UGT2B11 or UGT1A5 or UGT1A9 or UGT1A1 or ENSG00000242366 or UGT1A10 or UGT1A3 or UGT1A7 or UGT1A4
   Evidence: PMID 10933884

22. HMR_2456, EC 1.14.14.1
   H+ + linoleate + NADPH + O2 → 9(10)-EpOME + H2O + NADP+  (endoplasmic reticulum)
   Genes: CYP3A43 or CYP2D6 or CYP3A5 or CYP2C18 or CYP2E1 or CYP2J2 or CYP19A1 or CYP1B1 or CYP2C9 or CYP2C8 or CYP1A1 or CYP1A2 or CYP4B1 or CYP2U1 or CYP3A4 or CYP3A7 or CYP2C19 or CYP2S1 or CYP4F11 or CYP4Z1 or CYP4F12 or CYP4X1 or CYP4F8 or CYP2B6 or CYP2F1 or CYP2A13 or CYP2A7 or CYP2A6

23. HMR_2460, EC 3.3.2.9, 3.3.2.10
   9(10)-EpOME + H2O ⇌ 9,10-hydroxyoctadec-12(Z)-enoate  (endoplasmic reticulum)
   Genes: EPHX2 or EPHX1
   Evidence: PMID 10933884

24. HMR_2462, EC 2.4.1.17
   9,10-hydroxyoctadec-12(Z)-enoate + UDP-glucuronate → 9-hydroxy-10-O-D-glucuronoside-(12Z)-octadecenoate + H+ + UDP  (endoplasmic reticulum)
   Genes: UGT2B10 or UGT2A3 or UGT2B28 or UGT3A1 or UGT2B4 or UGT1A6 or UGT3A2 or UGT2B7 or UGT2A1 or UGT2B15 or UGT2B17 or UGT2B11 or UGT1A5 or UGT1A9 or UGT1A1 or ENSG00000242366 or UGT1A10 or UGT1A3 or UGT1A7 or UGT1A4
   Evidence: PMID 10933884

25. HMR_2464, EC 2.4.1.17
   9,10-hydroxyoctadec-12(Z)-enoate + UDP-glucuronate → 10-hydroxy-octadec-(12Z)-enoate-9-beta-D-glucuronide + H+ + UDP  (endoplasmic reticulum)
   Genes: UGT2B10 or UGT2A3 or UGT2B28 or UGT3A1 or UGT2B4 or UGT1A6 or UGT3A2 or UGT2B7 or UGT2A1 or UGT2B15 or UGT2B17 or UGT2B11 or UGT1A5 or UGT1A9 or UGT1A1 or ENSG00000242366 or UGT1A10 or UGT1A3 or UGT1A7 or UGT1A4
   Evidence: PMID 10933884

26. Unspecific Monooxygenase (HMR_2457), EC 1.14.14.1
   H+ + linoleate + NADPH + O2 → 12(13)-EpOME + H2O + NADP+  (cytosol)
   Genes: CYP3A43 or CYP2D6 or CYP3A5 or CYP2C18 or CYP2E1 or CYP2J2 or CYP19A1 or CYP1B1 or CYP2C9 or CYP2C8 or CYP1A1 or CYP1A2 or CYP4B1 or CYP2U1 or CYP3A4 or CYP3A7 or CYP2C19 or CYP2S1 or CYP4F11 or CYP4Z1 or CYP4F12 or CYP4X1 or CYP4F8 or CYP2B6 or CYP2F1 or CYP2A13 or CYP2A7 or CYP2A6

27. HMR_2465, EC 3.3.2.9, 3.3.2.10
   12(13)-EpOME + H2O ⇌ 12,13-hydroxyoctadec-9(z)-enoate  (cytosol)
   Genes: EPHX2 or EPHX1
   Evidence: PMID 10933884

28. HMR_2458, EC 1.14.14.1
   H+ + linoleate + NADPH + O2 → 12(13)-EpOME + H2O + NADP+  (endoplasmic reticulum)
   Genes: CYP3A43 or CYP2D6 or CYP3A5 or CYP2C18 or CYP2E1 or CYP2J2 or CYP19A1 or CYP1B1 or CYP2C9 or CYP2C8 or CYP1A1 or CYP1A2 or CYP4B1 or CYP2U1 or CYP3A4 or CYP3A7 or CYP2C19 or CYP2S1 or CYP4F11 or CYP4Z1 or CYP4F12 or CYP4X1 or CYP4F8 or CYP2B6 or CYP2F1 or CYP2A13 or CYP2A7 or CYP2A6

29. HMR_2466, EC 3.3.2.9, 3.3.2.10
   12(13)-EpOME + H2O ⇌ 12,13-hydroxyoctadec-9(z)-enoate  (endoplasmic reticulum)
   Genes: EPHX2 or EPHX1
   Evidence: PMID 10933884

30. HMR_2468, EC 2.4.1.17
   12,13-hydroxyoctadec-9(z)-enoate + UDP-glucuronate → 12-hydroxy-13-O-D-glucuronoside-octadec-(9Z)-enoate + H+ + UDP  (endoplasmic reticulum)
   Genes: UGT2B10 or UGT2A3 or UGT2B28 or UGT3A1 or UGT2B4 or UGT1A6 or UGT3A2 or UGT2B7 or UGT2A1 or UGT2B15 or UGT2B17 or UGT2B11 or UGT1A5 or UGT1A9 or UGT1A1 or ENSG00000242366 or UGT1A10 or UGT1A3 or UGT1A7 or UGT1A4
   Evidence: PMID 10933884

31. HMR_2470, EC 2.4.1.17
   12,13-hydroxyoctadec-9(z)-enoate + UDP-glucuronate → 12-O-D-glucuronoside-13-hydroxyoctadec-(9Z)-enoate + H+ + UDP  (endoplasmic reticulum)
   Genes: UGT2B10 or UGT2A3 or UGT2B28 or UGT3A1 or UGT2B4 or UGT1A6 or UGT3A2 or UGT2B7 or UGT2A1 or UGT2B15 or UGT2B17 or UGT2B11 or UGT1A5 or UGT1A9 or UGT1A1 or ENSG00000242366 or UGT1A10 or UGT1A3 or UGT1A7 or UGT1A4
   Evidence: PMID 10933884

32. HMR_2448
   12,13-epoxy-9-alkoxy-(10E)-octadecenoate + H+ ⇌ octanoate radical + trans-4,5-epoxy-(2E)-decenal  (cytosol)
   Evidence: PMID 11742529

33. HMR_2449
   12,13-epoxy-9-alkoxy-(10E)-octadecenoate + H2O → 9,10-12,13-diepoxy-octadecanoate + hydroxide  (cytosol)
   Evidence: PMID 11686005, 11408659

34. HMR_2450
   9,10-12,13-diepoxy-octadecanoate + O2 → 1-hydroperoxy-8-carboxyoctyl-3,4-epoxynon-(2E)-enyl-ether  (cytosol)
   Evidence: PMID 11686005, 11408659

35. RE3410C, EC 4.2.1.17
   9,10-12,13-diepoxy-octadecanoate → 12,13-epoxy-9-alkoxy-(10E)-octadecenoate + H+  (cytosol)
   Evidence: PMID 11408659, 11686005

Genes: PTGS2, PTGS1, ALOX15, ALOX15B, GPX7, PRDX6, GPX8, GPX4, GPX2, GPX6, GPX3, GPX5, GPX1, CYP3A43, CYP2D6, CYP3A5, CYP2C18, CYP2E1, CYP2J2, CYP19A1, CYP1B1, CYP2C9, CYP2C8, CYP1A1, CYP1A2, CYP4B1, CYP2U1, CYP3A4, CYP3A7, CYP2C19, CYP2S1, CYP4F11, CYP4Z1, CYP4F12, CYP4X1, CYP4F8, CYP2B6, CYP2F1, CYP2A13, CYP2A7, CYP2A6, EPHX2, EPHX1, UGT2B10, UGT2A3, UGT2B28, UGT3A1, UGT2B4, UGT1A6, UGT3A2, UGT2B7, UGT2A1, UGT2B15, UGT2B17, UGT2B11, UGT1A5, UGT1A9, UGT1A1, ENSG00000242366, UGT1A10, UGT1A3, UGT1A7, UGT1A4